Nitrogen metabolism in Salmonella enterica subsp enterica serovar Agona str 14 E 05
Subsystem of AGORA2 Salmonella enterica subsp enterica serovar Agona str 14 E 05, a genome-scale metabolic model of Salmonella enterica subsp enterica serovar Agona str 14 E 05, version 2.01. It holds 4 reactions and 4 genes.

1. NADH:hydroxylamine oxidoreductase
   H2O + NAD+ + Ammonium ⇌ 2 H+ + Hydroxylamine + NADH  (cytosol)
   Genes: SA14_RS21255 or WP_000458785.1

2. nitric oxide dioxygenase, EC 1.14.12.17
   NADH + 2 Nitric oxide + 2 O2 → H+ + NAD+ + 2 Nitrate  (cytosol)
   Genes: 1265659.3.2360_88.peg

3. nitric oxide dioxygenase, EC 1.14.12.17
   NADPH + 2 Nitric oxide + 2 O2 → H+ + NADP+ + 2 Nitrate  (cytosol)
   Genes: 1265659.3.2360_88.peg

4. Ureidoglycolate hydrolase, EC 3.5.3.19
   H2O + 2 H+ + (-)-Ureidoglycolate → CO2 + glyoxylate + 2 Ammonium  (cytosol)
   Genes: SA14_RS20305

Genes: SA14_RS21255, WP_000458785.1, 1265659.3.2360_88.peg, SA14_RS20305